657318.4 (emmamglass/PATHGENN): Tryptophan metabolism
Organism: Agathobacter rectalis DSM 17629
6 reactions and 5 genes.
The model file names no subsystems; reactions are grouped by the subsystem or pathway that their identifiers have in BiGG, VMH, KEGG or MetaCyc, so a group may be only a fragment of its pathway.
Gene identifiers with a prefix, such as rsa:RSal33209_0845, appear to be sequence matches in KEGG and can belong to other species.

1. Hydorogen-peroxide:hydrogen-peroxide oxidoreductase, EC 1.11.1.21, 1.11.1.6
   2 3-Hydroxyanthranilate + 4 O2 → 2 O2- + Cinnavalininate + 2 H2O2 + 2 H+  (cytosol)
   Genes: rsa:RSal33209_0845

2. Indole Acetamide Hydrolase, EC 3.5.1.4
   Indole-3-acetamide + H2O → Indoleacetate + NH3  (cytosol)
   Genes: mvq:MYVA_1393 or lagg:B0E33_10030 or vei:Veis_0353

3. Tryptamine:Oxygen Oxidoreductase(Deaminating), EC 1.4.3.22, 1.4.3.4, 1.4.3.6
   Tryptamine + H2O + O2 → Indoleacetaldehyde + NH3 + H2O2  (cytosol)
   Genes: rrs:RoseRS_2594

4. Serotonin Oxidase, EC 1.4.3.4
   Serotonin + H2O + O2 → 5-Hydroxyindoleacetaldehyde + NH3 + H2O2  (cytosol)
   Genes: rrs:RoseRS_2594

5. 3-Hydroxykynurenamine:Oxygen Oxidoreductase(Deaminating)(Flavin-Containing), EC 1.4.3.4
   3-Hydroxykynurenamine + O2 → Quinoline-4,8-diol + NH3 + H2O2  (cytosol)
   Genes: rrs:RoseRS_2594

6. 5-Hydroxykynurenamine:Oxygen Oxidoreductase(Deaminating)(Flavin-Containing), EC 1.4.3.4
   5-Hydroxykynurenamine + O2 → Quinoline-4,6-diol + NH3 + H2O2  (cytosol)
   Genes: rrs:RoseRS_2594